Fatty acid biosynthesis in Methanosarcina barkeri str. Fusaro
Subsystem of Methanosarcina_barkeri_str._fusaro_SEED_model (dengxiao01/model_contorl), a genome-scale metabolic model of Methanosarcina barkeri str. Fusaro. It holds 9 reactions and 1 gene.
The model file names no subsystems; reactions are grouped by the subsystem or pathway that their identifiers have in BiGG, VMH, KEGG or MetaCyc, so a group may be only a fragment of its pathway.

reaction | equation | compartment | EC | gene rule | PMID
mnxr152656c3 | NADP(+) + (R)-3-Hydroxydecanoyl-[acyl-carrier protein] <-> 3-oxodecanoyl-acp + NADPH | cytoplasm | 1.1.1.100, 2.3.1.85, 2.3.1.86 | peg.3005 | -
mnxr152659c3 | NADP(+) + D-3-Hydroxydodecanoyl-[acp] <-> 3-oxododecanoyl-acp + NADPH | cytoplasm | 1.1.1.100, 2.3.1.85, 2.3.1.86 | peg.3005 | -
mnxr152663c3 | NADP(+) + (3R)-3-Hydroxytetradecanoyl-[acyl-carrier protein] <-> 3-oxotetradecanoyl-acp + NADPH | cytoplasm | 1.1.1.100, 2.3.1.85, 2.3.1.86 | peg.3005 | -
mnxr152666c3 | NADP(+) + (3R)-3-Hydroxypalmitoyl-[acyl-carrier protein] <-> 3-oxohexadecanoyl-acp + NADPH | cytoplasm | 1.1.1.100, 2.3.1.85, 2.3.1.86 | peg.3005 | -
mnxr152672c3 | NADP(+) + (3R)-3-Hydroxybutanoyl-[acyl-carrier protein] <-> acetoacetyl-[acp] + NADPH | cytoplasm | 1.1.1.-, 1.1.1.100, 2.3.1.85, 2.3.1.86 | peg.3005 | -
mnxr152676c3 | NADP(+) + D-3-Hydroxyhexanoyl-[acp] <-> 3-Oxohexanoyl-[acp] + NADPH | cytoplasm | 1.1.1.100, 2.3.1.85, 2.3.1.86 | peg.3005 | -
mnxr152680c3 | NADP(+) + (3R)-3-Hydroxyoctanoyl-[acyl-carrier protein] <-> 3-oxooctanoyl-acp + NADPH | cytoplasm | 1.1.1.100, 2.3.1.85, 2.3.1.86 | peg.3005 | -
mnxr145557c3 | malonyl-CoA + ACP <-> CoA + Malonyl-acyl-carrierprotein- | cytoplasm | 2.3.1.39, 2.3.1.85, 2.3.1.86 | - | -
mnxr148953c3 | Dodecanoyl-ACP + Malonyl-acyl-carrierprotein- -> CO2 + 3-oxotetradecanoyl-acp + ACP | cytoplasm | 2.3.1.179, 2.3.1.180, 2.3.1.41, 2.3.1.85, 2.3.1.86 | - | -